PHAs Metabolism in an organism or community that the file does not name
Subsystem of 504 (emmaatlls/git_repository_emma), a genome-scale metabolic model of an organism or community that the file does not name. It holds 78 reactions and 2 genes.
The model file names no subsystems; reactions are grouped by the subsystem or pathway that their identifiers have in BiGG, VMH, KEGG or MetaCyc, so a group may be only a fragment of its pathway.

reaction | equation | compartment | EC | gene rule | PMID
3 Hydroxyacyl ACPCoA Transacylase | (R)-3-Hydroxytetradecanoyl-[acyl-carrier protein] + CoA ⇌ Acyl carrier protein + (R)-3-hydroxytetradecanoyl-coa | cytosol | - | - | -
3 hydroxyacyl Coa dehydratase   3R  3 hydroxytetradecanoyl CoA | (R)-3-hydroxytetradecanoyl-coa ⇌ H2O + Trans-Tetradec-2-enoyl-CoA | cytosol | - | BJFLDI_05132 | -
R hydroxy acyl CoA thioesterase  C140 | (R)-3-hydroxytetradecanoyl-coa + H2O → 3 Hydroxytetradecanoic acid + CoA + H+ | cytosol | - | - | -
R 3 Hydroxyacid Acyl CoA Synthetase  C140 | 3 Hydroxytetradecanoic acid + ATP + CoA → (R)-3-hydroxytetradecanoyl-coa + AMP + Diphosphate | cytosol | - | BJFLDI_02795 | -
R 3 Hydroxyacid Acyl CoA Synthetase  C40 | ATP + (R)-3-Hydroxybutanoate + CoA → (R)-3-Hydroxybutyryl-CoA + AMP + Diphosphate | cytosol | - | BJFLDI_02795 | -
3 Hydroxy 4 Acetylthiobutanoyl CoA Hydrolase | 3 Hydroxy 4 acetylthiobutanyl CoA + H2O → 3 Hydroxy 4 acetylthiobutanoic acid + CoA + H+ | cytosol | - | - | -
3R  3 Hydroxyacyl CoANADP oxidoreductase | 3 oxo 4Z decenoyl CoA + H+ + NADPH ⇌ 3 Hydroxy 4Z decenoyl CoA + NADP+ | cytosol | - | - | -
3 hydroxyacyl Coa dehydratase   R  3 hydroxy  4Z  decenyl CoA | 3 Hydroxy 4Z decenoyl CoA ⇌ 2 trans 4 cis decadienoyl CoA + H2O | cytosol | - | BJFLDI_05132 | -
R hydroxy phenyl acyl CoA thioesterase  C101 | 3 Hydroxy 4Z decenoyl CoA + H2O → 3 Hydroxy 4Z decenic acid + CoA + H+ | cytosol | - | - | -
R 3 Hydroxyacid Acyl CoA Synthetase  C101 | 3 Hydroxy 4Z decenic acid + ATP + CoA → 3 Hydroxy 4Z decenoyl CoA + AMP + Diphosphate | cytosol | - | BJFLDI_02795 | -
R  Hydroxyacyl CoANADP oxidoreductase | 3 Oxophenyldecanoyl CoA + H+ + NADPH ⇌ 3 Hydroxyphenyldecanoyl CoA + NADP+ | cytosol | - | - | -
3 hydroxyacyl Coa dehydratase   3R  3 hydroxyphenyldecanoyl CoA | 3 Hydroxyphenyldecanoyl CoA ⇌ H2O + Phenyl deca 2 enoyl CoA | cytosol | - | BJFLDI_05132 | -
R hydroxy phenyl acyl CoA thioesterase  Phenyl C100 | 3 Hydroxyphenyldecanoyl CoA + H2O → 3 Hydroxy 10 phenyldecanoic acid + CoA + H+ | cytosol | - | - | -
R 3 Hydroxyacid Acyl CoA Synthetase  Phenyl C100 | 3 Hydroxy 10 phenyldecanoic acid + ATP + CoA → 3 Hydroxyphenyldecanoyl CoA + AMP + Diphosphate | cytosol | - | BJFLDI_02795 | -
R  Hydroxyacyl CoANADP oxidoreductase | 3 Oxophenylnonanoyl CoA + H+ + NADPH ⇌ 3 Hydroxyphenylnonanoyl CoA + NADP+ | cytosol | - | - | -
3 hydroxyacyl Coa dehydratase   3R  3 hydroxyphenylnonanoyl CoA | 3 Hydroxyphenylnonanoyl CoA ⇌ H2O + Phenyl nona 2 enoyl CoA | cytosol | - | BJFLDI_05132 | -
R hydroxy phenyl acyl CoA thioesterase  Phenyl C90 | 3 Hydroxyphenylnonanoyl CoA + H2O → 3 Hydroxy 9 phenylnonanoic acid + CoA + H+ | cytosol | - | - | -
R 3 Hydroxyacid Acyl CoA Synthetase  Phenyl C90 | 3 Hydroxy 9 phenylnonanoic acid + ATP + CoA → 3 Hydroxyphenylnonanoyl CoA + AMP + Diphosphate | cytosol | - | BJFLDI_02795 | -
R 3 Hydroxyacid Acyl CoA Synthetase  C100 | 3 hydroxydecanoic acid + ATP + CoA → (R)-Hydroxydecanoyl-CoA + AMP + Diphosphate | cytosol | - | BJFLDI_02795 | -
3 hydroxyacyl Coa dehydratase   3R  3 hydroxydecanoyl CoA | (R)-Hydroxydecanoyl-CoA ⇌ Trans-Dec-2-enoyl-CoA + H2O | cytosol | - | BJFLDI_05132 | -
R hydroxy acyl CoA thioesterase  C100 | (R)-Hydroxydecanoyl-CoA + H2O → 3 hydroxydecanoic acid + CoA + H+ | cytosol | - | - | -
R 3 Hydroxyacid Acyl CoA Synthetase  C120 | 3 Hydroxydodecanoic acid + ATP + CoA → (R)-3-Hydroxydodecanoyl-CoA + AMP + Diphosphate | cytosol | - | BJFLDI_02795 | -
3 hydroxyacyl Coa dehydratase   3R  3 hydroxydodecanoyl CoA | (R)-3-Hydroxydodecanoyl-CoA ⇌ Trans-Dodec-2-enoyl-CoA + H2O | cytosol | - | BJFLDI_05132 | -
R hydroxy acyl CoA thioesterase  C120 | (R)-3-Hydroxydodecanoyl-CoA + H2O → 3 Hydroxydodecanoic acid + CoA + H+ | cytosol | - | - | -
R 3 Hydroxyacid Acyl CoA Synthetase  C121 | 3 Hydroxydodecanoic 5 en acid + ATP + CoA → (R)-Hydroxydodecanoyl-5-en-CoA + AMP + Diphosphate | cytosol | - | BJFLDI_02795 | -
3 hydroxyacyl Coa dehydratase   3R  3 hydroxy  5Z  dodedecenyl CoA | (R)-Hydroxydodecanoyl-5-en-CoA ⇌ Trans cis dodedeca 2 5 dienoyl CoA + H2O | cytosol | - | BJFLDI_05132 | -
R hydroxy acyl CoA thioesterase  C121 | (R)-Hydroxydodecanoyl-5-en-CoA + H2O → 3 Hydroxydodecanoic 5 en acid + CoA + H+ | cytosol | - | - | -
R 3 Hydroxyacid Acyl CoA Synthetase  C121d6 | 3 Hydroxydodecanoic 6 en acid + ATP + CoA → 3 hydroxy 6Z dodedecenyl CoA + AMP + Diphosphate | cytosol | - | BJFLDI_02795 | -
3 hydroxyacyl Coa dehydratase   R  3 hydroxy  6Z  dodedecenyl CoA | 3 hydroxy 6Z dodedecenyl CoA ⇌ Trans cis dodedec 2 6 dienoyl CoA + H2O | cytosol | - | BJFLDI_05132 | -
R hydroxy acyl CoA thioesterase  C121d6 | 3 hydroxy 6Z dodedecenyl CoA + H2O → 3 Hydroxydodecanoic 6 en acid + CoA + H+ | cytosol | - | - | -
R 3 Hydroxyacid Acyl CoA Synthetase  C141 | 3 hydroxy cis myristol 7 en + ATP + CoA → (R)-3-hydroxy-cis-myristol-7-eoyl-CoA + AMP + Diphosphate | cytosol | - | BJFLDI_02795 | -
3 hydroxyacyl Coa dehydratase   3R  3 hydroxy  7Z  tetradecenyl CoA | (R)-3-hydroxy-cis-myristol-7-eoyl-CoA ⇌ H2O + Trans cis tetradeca 2 7 dienoyl CoA | cytosol | - | BJFLDI_05132 | -
R hydroxy acyl CoA thioesterase  C141 | (R)-3-hydroxy-cis-myristol-7-eoyl-CoA + H2O → 3 hydroxy cis myristol 7 en + CoA + H+ | cytosol | - | - | -
R 3 Hydroxyacid Acyl CoA Synthetase  C141 | 3 hydroxy 5Z tetradecenic acid + ATP + CoA → 3 hydroxy 5Z tetradecenyl CoA + AMP + Diphosphate | cytosol | - | BJFLDI_02795 | -
3 hydroxyacyl Coa dehydratase   3R  3 hydroxy  5Z  tetradecenyl CoA | 3 hydroxy 5Z tetradecenyl CoA ⇌ H2O + Trans cis tetradeca 2 5 dienoyl CoA | cytosol | - | BJFLDI_05132 | -
R hydroxy acyl CoA thioesterase  C141 | 3 hydroxy 5Z tetradecenyl CoA + H2O → 3 hydroxy 5Z tetradecenic acid + CoA + H+ | cytosol | - | - | -
R 3 Hydroxyacid Acyl CoA Synthetase  C142 | 3 hydroxy 5Z 8Z tetradecedienic acid + ATP + CoA → 3 hydroxy 5Z 8Z tetradecedienyl CoA + AMP + Diphosphate | cytosol | - | BJFLDI_02795 | -
3 hydroxyacyl Coa dehydratase   3R  3 hydroxy 5Z 8Z  tetradecedienyl CoA | 3 hydroxy 5Z 8Z tetradecedienyl CoA ⇌ H2O + Trans cis cis tetradec 2 5 8 trienoyl CoA | cytosol | - | BJFLDI_05132 | -
R hydroxy acyl CoA thioesterase  C142 | 3 hydroxy 5Z 8Z tetradecedienyl CoA + H2O → 3 hydroxy 5Z 8Z tetradecedienic acid + CoA + H+ | cytosol | - | - | -
R 3 Hydroxyacid Acyl CoA Synthetase  C160 | 3 Hydroxyhexadecanoic acid + ATP + CoA → 3 Hydroxyhexadecanoyl CoA + AMP + Diphosphate | cytosol | - | BJFLDI_02795 | -
3 hydroxyacyl Coa dehydratase   3R  3 hydroxyhexadecanoyl CoA | 3 Hydroxyhexadecanoyl CoA ⇌ H2O + Trans-Hexadec-2-enoyl-CoA | cytosol | - | BJFLDI_05132 | -
R hydroxy acyl CoA thioesterase  C160 | 3 Hydroxyhexadecanoyl CoA + H2O → 3 Hydroxyhexadecanoic acid + CoA + H+ | cytosol | - | - | -
R 3 Hydroxyacid Acyl CoA Synthetase  C50 | 3 Hydroxypentanoic acid + ATP + CoA → 3 Hydroxpypentoyl CoA + AMP + Diphosphate | cytosol | - | BJFLDI_02795 | -
3 hydroxyacyl Coa dehydratase   3R  3 hydroxypentanoyl CoA | 3 Hydroxpypentoyl CoA ⇌ H2O + Pent-2-enoyl-CoA | cytosol | - | BJFLDI_05132 | -
R hydroxy acyl CoA thioesterase  C50 | 3 Hydroxpypentoyl CoA + H2O → 3 Hydroxypentanoic acid + CoA + H+ | cytosol | - | - | -
R 3 Hydroxyacid Acyl CoA Synthetase  C60 | 3 hydroxyhexanoic acid + ATP + CoA → (R)-Hydroxyhexanoyl-CoA + AMP + Diphosphate | cytosol | - | BJFLDI_02795 | -
3 hydroxyacyl Coa dehydratase   3R  3 hydroxyhexanoyl CoA | (R)-Hydroxyhexanoyl-CoA ⇌ H2O + Trans-Hex-2-enoyl-CoA | cytosol | - | BJFLDI_05132 | -
R hydroxy acyl CoA thioesterase  C60 | (R)-Hydroxyhexanoyl-CoA + H2O → 3 hydroxyhexanoic acid + CoA + H+ | cytosol | - | - | -
R 3 Hydroxyacid Acyl CoA Synthetase  C70 | 3 hydroxyheptanoic acid + ATP + CoA → 3 Hydroxyheptanoyl CoA + AMP + Diphosphate | cytosol | - | BJFLDI_02795 | -
3 hydroxyacyl Coa dehydratase   3R  3 hydroxyheptanoyl CoA | 3 Hydroxyheptanoyl CoA ⇌ H2O + Hep 2 enoyl CoA | cytosol | - | BJFLDI_05132 | -
R hydroxy acyl CoA thioesterase  C70 | 3 Hydroxyheptanoyl CoA + H2O → 3 hydroxyheptanoic acid + CoA + H+ | cytosol | - | - | -
R 3 Hydroxyacid Acyl CoA Synthetase  C80 | 3 hydroxyoctanoic acid + ATP + CoA → (R)-Hydroxyoctanoyl-CoA + AMP + Diphosphate | cytosol | - | BJFLDI_02795 | -
3 hydroxyacyl Coa dehydratase   3R  3 hydroxyoctanoyl CoA | (R)-Hydroxyoctanoyl-CoA ⇌ H2O + Trans-Oct-2-enoyl-CoA | cytosol | - | BJFLDI_05132 | -
R hydroxy acyl CoA thioesterase  C80 | (R)-Hydroxyoctanoyl-CoA + H2O → 3 hydroxyoctanoic acid + CoA + H+ | cytosol | - | - | -
R 3 Hydroxyacid Acyl CoA Synthetase  C90 | 3 hydroxynonanoic acid + ATP + CoA → 3 Hydroxynonanoyl CoA + AMP + Diphosphate | cytosol | - | BJFLDI_02795 | -
3 hydroxyacyl Coa dehydratase   3R  3 hydroxynonanoyl CoA | 3 Hydroxynonanoyl CoA ⇌ H2O + Nona 2 enoyl CoA | cytosol | - | BJFLDI_05132 | -
R hydroxy acyl CoA thioesterase  C90 | 3 Hydroxynonanoyl CoA + H2O → 3 hydroxynonanoic acid + CoA + H+ | cytosol | - | - | -
R 3 Hydroxyacid Acyl CoA Synthetase  Phenyl C40 | 3 Hydroxyphenylbutanoic acid + ATP + CoA → 3 Hydroxyphenylbutanoyl CoA + AMP + Diphosphate | cytosol | - | BJFLDI_02795 | -
3 hydroxyacyl Coa dehydratase   3R  3 hydroxyphenylbutanoyl CoA | 3 Hydroxyphenylbutanoyl CoA ⇌ H2O + 4 Phenyl but 2 enoyl CoA | cytosol | - | BJFLDI_05132 | -
R hydroxy phenyl acyl CoA thioesterase  Phenyl C40 | 3 Hydroxyphenylbutanoyl CoA + H2O → 3 Hydroxyphenylbutanoic acid + CoA + H+ | cytosol | - | - | -
R 3 Hydroxyacid Acyl CoA Synthetase  Phenyl C50 | 3 Hydroxy 5 phenylpentanoic acic + ATP + CoA → 3 Hydroxyphenylpentanoyl CoA + AMP + Diphosphate | cytosol | - | BJFLDI_02795 | -
3 hydroxyacyl Coa dehydratase   3R  3 hydroxyphenylpentanoyl CoA | 3 Hydroxyphenylpentanoyl CoA ⇌ H2O + Phenyl pent 2 enoyl CoA | cytosol | - | BJFLDI_05132 | -
R hydroxy phenyl acyl CoA thioesterase  Phenyl C50 | 3 Hydroxyphenylpentanoyl CoA + H2O → 3 Hydroxy 5 phenylpentanoic acic + CoA + H+ | cytosol | - | - | -
R 3 Hydroxyacid Acyl CoA Synthetase  Phenyl C60 | 3 Hydroxy 6 phenylhexanoic acid + ATP + CoA → 3 Hydroxyphenylhexanoyl CoA + AMP + Diphosphate | cytosol | - | BJFLDI_02795 | -
3 hydroxyacyl Coa dehydratase   3R  3 hydroxyphenylhexanoyl CoA | 3 Hydroxyphenylhexanoyl CoA ⇌ H2O + Phenyl hexa 2 enoyl CoA | cytosol | - | BJFLDI_05132 | -
R hydroxy phenyl acyl CoA thioesterase  Phenyl C60 | 3 Hydroxyphenylhexanoyl CoA + H2O → 3 Hydroxy 6 phenylhexanoic acid + CoA + H+ | cytosol | - | - | -
R 3 Hydroxyacid Acyl CoA Synthetase  Phenyl C70 | 3 Hydroxy 7 phenylheptanoic acid + ATP + CoA → 3 Hydroxyphenylheptanoyl CoA + AMP + Diphosphate | cytosol | - | BJFLDI_02795 | -
3 hydroxyacyl Coa dehydratase   3R  3 hydroxyphenylheptanoyl CoA | 3 Hydroxyphenylheptanoyl CoA ⇌ H2O + Phenyl hepta 2 enoyl CoA | cytosol | - | BJFLDI_05132 | -
R hydroxy phenyl acyl CoA thioesterase  Phenyl C70 | 3 Hydroxyphenylheptanoyl CoA + H2O → 3 Hydroxy 7 phenylheptanoic acid + CoA + H+ | cytosol | - | - | -
R 3 Hydroxyacid Acyl CoA Synthetase  Phenyl C80 | 3 Hydroxy 8 phenyloctanoic acid + ATP + CoA → 3 Hydroxyphenyloctanoyl CoA + AMP + Diphosphate | cytosol | - | BJFLDI_02795 | -
3 hydroxyacyl Coa dehydratase   3R  3 hydroxyphenyloctanoyl CoA | 3 Hydroxyphenyloctanoyl CoA ⇌ H2O + Phenyl octa 2 enoyl CoA | cytosol | - | BJFLDI_05132 | -
R hydroxy phenyl acyl CoA thioesterase  Phenyl C80 | 3 Hydroxyphenyloctanoyl CoA + H2O → 3 Hydroxy 8 phenyloctanoic acid + CoA + H+ | cytosol | - | - | -
R 3 Hydroxyacid Acyl CoA Synthetase  Acetylthio C40 | 3 Hydroxy 4 acetylthiobutanoic acid + ATP + CoA → 3 Hydroxy 4 acetylthiobutanyl CoA + AMP + Diphosphate | cytosol | - | BJFLDI_02795 | -
3 hydroxyacyl Coa dehydratase   3R  3 hydroxy 4 acetylthiobutanoyl CoA | 3 Hydroxy 4 acetylthiobutanyl CoA ⇌ 4 acetylthiobut 2 enoyl CoA + H2O | cytosol | - | BJFLDI_05132 | -
R hydroxy acetylthio acyl CoA thioesterase  Acetylthio C40 | 3 Hydroxy 4 acetylthiobutanyl CoA + H2O → 3 Hydroxy 4 acetylthiobutanoic acid + CoA + H+ | cytosol | - | - | -
R 3 Hydroxyacid Acyl CoA Synthetase  Acetylthio C60 | 3 Hydroxy 6acetylthiohexanoic acid + ATP + CoA → 3 Hydroxy 6 acetylthiohexanoyl CoA + AMP + Diphosphate | cytosol | - | BJFLDI_02795 | -
3 hydroxyacyl Coa dehydratase   3R  3 hydroxy 6 acetylthiohexanoyl CoA | 3 Hydroxy 6 acetylthiohexanoyl CoA ⇌ 6 acetylthiohex 2 enoyl CoA + H2O | cytosol | - | BJFLDI_05132 | -
R hydroxy acetylthio acyl CoA thioesterase  Acetylthio C60 | 3 Hydroxy 6 acetylthiohexanoyl CoA + H2O → 3 Hydroxy 6acetylthiohexanoic acid + CoA + H+ | cytosol | - | - | -

Genes: BJFLDI_02795, BJFLDI_05132